One subsystem of bin55.mdl (vicru93/Community-scale-metabolic-modelling-in-AD), a genome-scale metabolic model of an organism or community that the file does not name: 9 reactions and 11 genes.
The model file names no subsystems; reactions are grouped by the subsystem or pathway that their identifiers have in BiGG, VMH, KEGG or MetaCyc, so a group may be only a fragment of its pathway.

1. ATP:2-amino-4-hydroxy-6-hydroxymethyl-7,8-dihydropteridine 6'-pyrophosphotransferase, EC 2.7.6.3
   ATP + 6-hydroxymethyl dihydropterin => AMP + H+ + 2-Amino-4-hydroxy-6-hydroxymethyl-7-8-dihydropteridinediphosphate  (cytosol)
   Genes: bin55.fa_assembly.RAST.CDS.1008 and bin55.fa_assembly.RAST.CDS.1008_mRNA

2. 2-amino-4-hydroxy-6-hydroxymethyl-7,8-dihydropteridine-diphosphate:4-aminobenzoate 2-amino-4-hydroxydihydropteridine-6-methenyltransferase, EC 2.5.1.15
   ABEE + 2-Amino-4-hydroxy-6-hydroxymethyl-7-8-dihydropteridinediphosphate => PPi + H+ + Dihydropteroate  (cytosol)
   Genes: (bin55.fa_assembly.RAST.CDS.1006_mRNA and bin55.fa_assembly.RAST.CDS.1006) or (bin55.fa_assembly.RAST.CDS.1008 and bin55.fa_assembly.RAST.CDS.1008_mRNA)

3. 2-amino-4-hydroxy-6-hydroxymethyl-7,8-dihydropteridine:4-aminobenzoate 2-amino-4-hydroxydihydropteridine-6-methenyltransferase, EC 2.5.1.15
   ABEE + 6-hydroxymethyl dihydropterin <=> H2O + Dihydropteroate  (cytosol)
   Genes: (bin55.fa_assembly.RAST.CDS.1006_mRNA and bin55.fa_assembly.RAST.CDS.1006) or (bin55.fa_assembly.RAST.CDS.1008 and bin55.fa_assembly.RAST.CDS.1008_mRNA)

4. 7,8-dihydropteroate:L-glutamate ligase (ADP-forming), EC 6.3.2.17, 6.3.2.12
   ATP + L-Glutamate + Dihydropteroate => ADP + Phosphate + H+ + Dihydrofolate  (cytosol)
   Genes: bin55.fa_assembly.RAST.CDS.1287

5. GTP 8,9-hydrolase, EC 3.5.4.16
   H2O + GTP => Formamidopyrimidine nucleoside triphosphate  (cytosol)
   Genes: bin55.fa_assembly.RAST.CDS.962

6. formamidopyrimidine nucleoside triphosphate amidohydrolase, EC 3.5.4.16
   H2O + Formamidopyrimidine nucleoside triphosphate <=> Formate + H+ + 2,5-Diaminopyrimidine nucleoside triphosphate  (cytosol)
   Genes: bin55.fa_assembly.RAST.CDS.962

7. 2,5-Diaminopyrimidine nucleoside triphosphate mutase, EC 3.5.4.16
   2,5-Diaminopyrimidine nucleoside triphosphate <=> 2,5-Diamino-6-(5'-triphosphoryl-3',4'-trihydroxy-2'-oxopentyl)- amino-4-oxopyrimidine  (cytosol)
   Genes: bin55.fa_assembly.RAST.CDS.962 or (bin55.fa_assembly.RAST.CDS.175_mRNA and bin55.fa_assembly.RAST.CDS.1301_mRNA and bin55.fa_assembly.RAST.CDS.175 and bin55.fa_assembly.RAST.CDS.1301)

8. 2-Amino-4-hydroxy-6-(erythro-1,2,3-trihydroxypropyl) dihydropteridine triphosphate hydrolase, EC 3.5.4.16
   2,5-Diamino-6-(5'-triphosphoryl-3',4'-trihydroxy-2'-oxopentyl)- amino-4-oxopyrimidine => H2O + 7,8-Dihydroneopterin 3'-triphosphate  (cytosol)
   Genes: bin55.fa_assembly.RAST.CDS.962 or bin55.fa_assembly.RAST.CDS.1492

9. Tetrahydrofolate:L-glutamate gamma-ligase (ADP-forming), EC 6.3.2.17
   ATP + L-Glutamate + Tetrahydrofolate => ADP + Phosphate + H+ + THF-L-glutamate  (cytosol)
   Genes: bin55.fa_assembly.RAST.CDS.1287

Genes: bin55.fa_assembly.RAST.CDS.1006_mRNA, bin55.fa_assembly.RAST.CDS.1006, bin55.fa_assembly.RAST.CDS.1008, bin55.fa_assembly.RAST.CDS.1008_mRNA, bin55.fa_assembly.RAST.CDS.962, bin55.fa_assembly.RAST.CDS.1492, bin55.fa_assembly.RAST.CDS.175_mRNA, bin55.fa_assembly.RAST.CDS.1301_mRNA, bin55.fa_assembly.RAST.CDS.175, bin55.fa_assembly.RAST.CDS.1301, bin55.fa_assembly.RAST.CDS.1287

Subsystem: Folate biosynthesis